Riboflavin metabolism in an organism or community that the file does not name
Subsystem of SRR9220374.asm1 (Gibbons-Lab/2021_microbiome_course_data), a genome-scale metabolic model of an organism or community that the file does not name. It holds 3 reactions and 7 genes.
The model file names no subsystems; reactions are grouped by the subsystem or pathway that their identifiers have in BiGG, VMH, KEGG or MetaCyc, so a group may be only a fragment of its pathway.

- FMN C17H19N4O9P + H2O → Phosphate + Riboflavin C17H20N4O6 in the cytosol. Acid phosphatase (FMN) (EC 3.1.3.102, 3.1.3.2), encoded by k141_16_112 or k141_40_99 or k141_79_44 or k141_80_57. Rhea 35587, 35588; KEGG R00548; MetaNetX MNXR95393.
- GTP + 3 H2O → 2 5 Diamino 6 hydroxy 4 5 phosphoribosylamino pyrimidine + Formate + 2 H+ + Diphosphate in the cytosol. GTP cyclohydrolase II, encoded by k141_47_58 or k141_51_524. MetaNetX MNXR100454.
- 2 5 Diamino 6 hydroxy 4 5 phosphoribosylamino pyrimidine + H2O + H+ → 5-Amino-6-(5'-phosphoribosylamino)uracil + Ammonium in the cytosol. Diaminohydroxyphosphoribosylaminopyrimidine deaminase, encoded by k141_80_89. MetaNetX MNXR97430.